Pentose and glucuronate interconversions in Bacteroides nordii CL02T12C05
Subsystem of AGORA2 Bacteroides nordii CL02T12C05, a genome-scale metabolic model of Bacteroides nordii CL02T12C05, version 2.01. It holds 15 reactions and 25 genes.

1. arabinose-5-phosphate isomerase, EC 5.3.1.13
   D-ribulose 5-phosphate(2-) ⇌ D-Arabinose 5-phosphate  (cytosol)
   Genes: g.28918.CDS.332 or g.28918.CDS.328

2. L-arabinose isomerase, EC 5.3.1.4
   L-arabinose ⇌ L-Ribulose  (cytosol)
   Genes: g.28918.CDS.2225

3. D ribose aldose ketose isomerase
   D-ribose ⇌ D-ribulose  (cytosol)
   Genes: g.28918.CDS.2263

4. glucuronate isomerase (D-glucuronate), EC 5.3.1.12
   D-glucuronate ⇌ D-Fructuronate  (cytosol)
   Genes: g.28918.CDS.2165

5. Mannonate oxidoreductase, EC 1.1.1.57
   D-Mannonate + NAD+ ⇌ D-Fructuronate + H+ + NADH  (cytosol)
   Genes: g.28918.CDS.3032

6. glucuronate isomerase (D-galacturonate), EC 5.3.1.12
   D-Galacturonate ⇌ D-Tagaturonate  (cytosol)
   Genes: g.28918.CDS.2165

7. tagaturonate reductase, EC 1.1.1.58
   D-Altronate + NAD+ ⇌ H+ + NADH + D-Tagaturonate  (cytosol)
   Genes: g.28918.CDS.2156

8. lacaldehyde reductase (R-propane-1,2-diol forming), EC 1.1.1.77
   H+ + (R)-lactaldehyde + NADH ⇌ (R)-propane-1,2-diol + NAD+  (cytosol)
   Genes: g.28918.CDS.523

9. D-mannonate hydrolyase, EC 4.2.1.8
   D-Mannonate → 2-Dehydro-3-deoxy-D-gluconate + H2O  (cytosol)
   Genes: g.28918.CDS.3416

10. 2-dehydro-3-deoxygluconokinase, EC 2.7.1.178, 2.7.1.45
   2-Dehydro-3-deoxy-D-gluconate + ATP → 2-Dehydro-3-deoxy-D-gluconate 6-phosphate + ADP + H+  (cytosol)
   Genes: 997884.3.peg.1806 or 997884.3.peg.2900

11. L-ribulose-5-phosphate 3-epimerase, EC 5.1.3.22, 5.-.-.-
   L-Ribulose 5-phosphate ⇌ L-Xylulose 5-phosphate  (cytosol)
   Genes: 997884.3.3734_38.peg

12. L-ribulose-phosphate 4-epimerase, EC 5.1.3.4
   L-Ribulose 5-phosphate ⇌ D-xylulose 5-phosphate(2-)  (cytosol)
   Genes: g.28918.CDS.2360 or g.28918.CDS.917

13. Rhamnulokinase, EC 2.7.1.5
   ATP + L-xylulose ⇌ ADP + H+ + L-Xylulose 1-phosphate  (cytosol)
   Genes: g.28918.CDS.126

14. UDPglucoseNAD+ oxidoreductase, EC 1.1.1.22
   H2O + 2 NAD+ + UDPglucose ⇌ 3 H+ + 2 NADH + UDP-D-glucuronate  (cytosol)
   Genes: g.28918.CDS.2721 or g.28918.CDS.2341 or g.28918.CDS.3249 or g.28918.CDS.112 or g.28918.CDS.1733 or g.28918.CDS.3614 or g.28918.CDS.2720

15. xylose isomerase, EC 5.3.1.5
   aldehydo-D-xylose ⇌ D-xylulose  (cytosol)
   Genes: g.28918.CDS.2166 or (g.28918.CDS.3063 or g.28918.CDS.3240)

Genes: g.28918.CDS.332, g.28918.CDS.328, g.28918.CDS.2225, 997884.3.peg.1806, 997884.3.peg.2900, g.28918.CDS.2263, g.28918.CDS.2165, g.28918.CDS.523, g.28918.CDS.3032, g.28918.CDS.3416, 997884.3.3734_38.peg, g.28918.CDS.2360, g.28918.CDS.917, g.28918.CDS.126, g.28918.CDS.2156, g.28918.CDS.2721, g.28918.CDS.2341, g.28918.CDS.3249, g.28918.CDS.112, g.28918.CDS.1733, g.28918.CDS.3614, g.28918.CDS.2720, g.28918.CDS.2166, g.28918.CDS.3063, g.28918.CDS.3240